A KEGG organism pathway
Organism: Pectobacterium parmentieri WPP163 (Prokaryotes > Bacteria > Enterobacteria > Pectobacterium)
Derived from the reference map by orthology, which does not show that the pathway is active here.

Reaction sequence 1:
Step 1: D-Fructose 6-phosphate => D-Glucosamine 6-phosphate. L-Glutamine + D-Fructose 6-phosphate <=> L-Glutamate + D-Glucosamine 6-phosphate (R00768, EC 2.6.1.16). Catalysed by glutamine---fructose-6-phosphate transaminase (isomerizing): Pecwa_4564.
Step 2: D-Glucosamine 6-phosphate => alpha-D-Glucosamine 1-phosphate. alpha-D-Glucosamine 1-phosphate <=> D-Glucosamine 6-phosphate (R02060, EC 5.4.2.10). Catalysed by phosphoglucosamine mutase: Pecwa_0803.
Step 3: alpha-D-Glucosamine 1-phosphate => N-Acetyl-alpha-D-glucosamine 1-phosphate. Acetyl-CoA + alpha-D-Glucosamine 1-phosphate <=> CoA + N-Acetyl-alpha-D-glucosamine 1-phosphate (R05332, EC 2.3.1.157). Catalysed by bifunctional UDP-N-acetylglucosamine pyrophosphorylase / glucosamine-1-phosphate N-acetyltransferase: Pecwa_4563.
Step 4: N-Acetyl-alpha-D-glucosamine 1-phosphate => UDP-N-acetyl-alpha-D-glucosamine. UTP + N-Acetyl-alpha-D-glucosamine 1-phosphate <=> Diphosphate + UDP-N-acetyl-alpha-D-glucosamine (R00416, EC 2.7.7.23). Catalysed by bifunctional UDP-N-acetylglucosamine pyrophosphorylase / glucosamine-1-phosphate N-acetyltransferase: Pecwa_4563.
Step 5: UDP-N-acetyl-alpha-D-glucosamine => UDP-N-acetyl-3-(1-carboxyvinyl)-D-glucosamine. Phosphoenolpyruvate + UDP-N-acetyl-alpha-D-glucosamine <=> UDP-N-acetyl-3-(1-carboxyvinyl)-D-glucosamine + Orthophosphate (R00660, EC 2.5.1.7). Catalysed by UDP-N-acetylglucosamine 1-carboxyvinyltransferase: Pecwa_0294.
Step 6: UDP-N-acetyl-3-(1-carboxyvinyl)-D-glucosamine => UDP-N-acetylmuramate. UDP-N-acetylmuramate + NAD+ <=> UDP-N-acetyl-3-(1-carboxyvinyl)-D-glucosamine + NADH + H+ (R03191, EC 1.3.1.98). Catalysed by UDP-N-acetylmuramate dehydrogenase: Pecwa_0200. Alternatively: UDP-N-acetylmuramate + NADP+ <=> UDP-N-acetyl-3-(1-carboxyvinyl)-D-glucosamine + NADPH + H+ (R03192, EC 1.3.1.98). Catalysed by UDP-N-acetylmuramate dehydrogenase: Pecwa_0200.

Reaction sequence 2:
Step 1: Sedoheptulose 7-phosphate <=> D-glycero-beta-D-manno-Heptose 7-phosphate (R05645, EC 5.3.1.28). Catalysed by D-sedoheptulose 7-phosphate isomerase: Pecwa_3443.
Step 2: D-glycero-beta-D-manno-Heptose 7-phosphate => D-glycero-beta-D-manno-Heptose 1,7-bisphosphate. ATP + D-glycero-beta-D-manno-Heptose 7-phosphate <=> ADP + D-glycero-beta-D-manno-Heptose 1,7-bisphosphate (R05646, EC 2.7.1.167). Catalysed by D-beta-D-heptose 7-phosphate kinase / D-beta-D-heptose 1-phosphate adenosyltransferase: Pecwa_3563.
Step 3: D-glycero-beta-D-manno-Heptose 1,7-bisphosphate => D-glycero-beta-D-manno-Heptose 1-phosphate. D-glycero-beta-D-manno-Heptose 1,7-bisphosphate + H2O <=> D-glycero-beta-D-manno-Heptose 1-phosphate + Orthophosphate (R05647, EC 3.1.3.82). Catalysed by D-glycero-D-manno-heptose 1,7-bisphosphate phosphatase: Pecwa_3498.
Step 4: D-glycero-beta-D-manno-Heptose 1-phosphate => ADP-D-glycero-beta-D-manno-heptose. ATP + D-glycero-beta-D-manno-Heptose 1-phosphate <=> Diphosphate + ADP-D-glycero-beta-D-manno-heptose (R05644, EC 2.7.7.70). Catalysed by D-beta-D-heptose 7-phosphate kinase / D-beta-D-heptose 1-phosphate adenosyltransferase: Pecwa_3563.
Step 5: ADP-D-glycero-beta-D-manno-heptose <=> ADP-L-glycero-beta-D-manno-heptose (R05176, EC 5.1.3.20). Catalysed by ADP-L-glycero-D-manno-heptose 6-epimerase: Pecwa_4369.

Reaction sequence 3:
Step 1: D-Ribulose 5-phosphate => D-Arabinose 5-phosphate. D-Arabinose 5-phosphate <=> D-Ribulose 5-phosphate (R01530, EC 5.3.1.13). Catalysed by arabinose-5-phosphate isomerase: Pecwa_0286.
Step 2: D-Arabinose 5-phosphate => 3-Deoxy-D-manno-octulosonate 8-phosphate. 3-Deoxy-D-manno-octulosonate 8-phosphate + Orthophosphate <=> Phosphoenolpyruvate + D-Arabinose 5-phosphate + H2O (R03254, EC 2.5.1.55). Catalysed by 2-dehydro-3-deoxyphosphooctonate aldolase (KDO 8-P synthase): Pecwa_2403.
Step 3: 3-Deoxy-D-manno-octulosonate 8-phosphate => 3-Deoxy-D-manno-octulosonate. 3-Deoxy-D-manno-octulosonate 8-phosphate + H2O <=> 3-Deoxy-D-manno-octulosonate + Orthophosphate (R03350, EC 3.1.3.45). Catalysed by 3-deoxy-D-manno-octulosonate 8-phosphate phosphatase (KDO 8-P phosphatase): Pecwa_0285.
Step 4: 3-Deoxy-D-manno-octulosonate => CMP-3-deoxy-D-manno-octulosonate. CTP + 3-Deoxy-D-manno-octulosonate <=> Diphosphate + CMP-3-deoxy-D-manno-octulosonate (R03351, EC 2.7.7.38). Catalysed by 3-deoxy-manno-octulosonate cytidylyltransferase (CMP-KDO synthetase): Pecwa_2044.

Reaction sequence 4:
Step 1: UDP-glucose => UDP-glucuronate. UDP-glucose + H2O + 2 NAD+ <=> UDP-glucuronate + 2 NADH + 2 H+ (R00286, EC 1.1.1.22). Catalysed by UDPglucose 6-dehydrogenase: Pecwa_1349.
Step 2: UDP-glucuronate => UDP-L-Ara4O. UDP-glucuronate + NAD+ <=> UDP-L-Ara4O + CO2 + NADH + H+ (R07658, EC 1.1.1.305). Catalysed by UDP-4-amino-4-deoxy-L-arabinose formyltransferase / UDP-glucuronic acid dehydrogenase (UDP-4-keto-hexauronic acid decarboxylating): Pecwa_1352.
Step 3: UDP-L-Ara4O => UDP-L-Ara4N. UDP-L-Ara4O + L-Glutamate <=> UDP-L-Ara4N + 2-Oxoglutarate (R07659, EC 2.6.1.87). Catalysed by UDP-4-amino-4-deoxy-L-arabinose-oxoglutarate aminotransferase: Pecwa_1350.
Step 4: UDP-L-Ara4N => UDP-L-Ara4FN. 10-Formyltetrahydrofolate + UDP-L-Ara4N <=> Tetrahydrofolate + UDP-L-Ara4FN (R07660, EC 2.1.2.13). Catalysed by UDP-4-amino-4-deoxy-L-arabinose formyltransferase / UDP-glucuronic acid dehydrogenase (UDP-4-keto-hexauronic acid decarboxylating): Pecwa_1352.
Step 5: UDP-L-Ara4FN => Undecaprenyl phosphate alpha-L-Ara4FN. UDP-L-Ara4FN + di-trans,poly-cis-Undecaprenyl phosphate <=> Undecaprenyl phosphate alpha-L-Ara4FN + UDP (R07661, EC 2.4.2.53). Catalysed by undecaprenyl-phosphate 4-deoxy-4-formamido-L-arabinose transferase: Pecwa_1351.
Step 6: Undecaprenyl phosphate alpha-L-Ara4FN => Undecaprenyl phosphate alpha-L-Ara4N. Undecaprenyl phosphate alpha-L-Ara4FN + H2O <=> Undecaprenyl phosphate alpha-L-Ara4N + Formate (R07662, EC 3.5.1.-). Catalysed by undecaprenyl phosphate-alpha-L-ara4FN deformylase: Pecwa_1353.

Reaction sequence 5:
Step 1: D-Glucose 1-phosphate => dTDP-glucose. dTTP + D-Glucose 1-phosphate <=> Diphosphate + dTDP-glucose (R02328, EC 2.7.7.24). Catalysed by glucose-1-phosphate thymidylyltransferase: Pecwa_3016.
Step 2: dTDP-glucose => dTDP-4-oxo-6-deoxy-D-glucose. dTDP-glucose <=> dTDP-4-oxo-6-deoxy-D-glucose + H2O (R06513, EC 4.2.1.46). Catalysed by dTDP-glucose 4,6-dehydratase: Pecwa_4198.
Step 3: dTDP-4-oxo-6-deoxy-D-glucose <=> dTDP-4-dehydro-beta-L-rhamnose (R06514, EC 5.1.3.13). Catalysed by dTDP-4-dehydrorhamnose 3,5-epimerase: Pecwa_3017.
Step 4: dTDP-4-dehydro-beta-L-rhamnose => dTDP-L-rhamnose. dTDP-L-rhamnose + NADP+ <=> dTDP-4-dehydro-beta-L-rhamnose + NADPH + H+ (R02777, EC 1.1.1.133). Catalysed by dTDP-4-dehydrorhamnose reductase: Pecwa_3018.

Reaction sequence 6:
Step 1: D-Glucose 1-phosphate => dTDP-glucose. Reaction R02328 (Pecwa_3016), as in step 1 of reaction sequence 5.
Step 2: dTDP-glucose => dTDP-4-oxo-6-deoxy-D-glucose. Reaction R06513 (Pecwa_4198), as in step 2 of reaction sequence 5.
Step 3: dTDP-4-oxo-6-deoxy-D-glucose => dTDP-4-amino-4,6-dideoxy-D-galactose. dTDP-4-amino-4,6-dideoxy-D-galactose + 2-Oxoglutarate <=> dTDP-4-oxo-6-deoxy-D-glucose + L-Glutamate (R04438, EC 2.6.1.59). Catalysed by dTDP-4-amino-4,6-dideoxygalactose transaminase: Pecwa_4196.
Step 4: dTDP-4-amino-4,6-dideoxy-D-galactose => dTDP-4-acetamido-4,6-dideoxy-alpha-D-galactose. Acetyl-CoA + dTDP-4-amino-4,6-dideoxy-D-galactose <=> CoA + dTDP-4-acetamido-4,6-dideoxy-alpha-D-galactose (R10142, EC 2.3.1.210). Catalysed by dTDP-4-amino-4,6-dideoxy-D-galactose acyltransferase: Pecwa_4197.

Reaction sequence 7:
Step 1: alpha-D-Glucose => alpha-D-Glucose 6-phosphate. ATP + alpha-D-Glucose <=> ADP + alpha-D-Glucose 6-phosphate (R01786, EC 2.7.1.2). Catalysed by glucokinase: Pecwa_3057.
Step 2: alpha-D-Glucose 6-phosphate => D-Glucose 1-phosphate. D-Glucose 1-phosphate <=> alpha-D-Glucose 6-phosphate (R00959, EC 5.4.2.2). Catalysed by phosphoglucomutase: Pecwa_3119.
Step 3: D-Glucose 1-phosphate => UDP-glucose. UTP + D-Glucose 1-phosphate <=> Diphosphate + UDP-glucose (R00289, EC 2.7.7.9). Catalysed by UTP--glucose-1-phosphate uridylyltransferase: Pecwa_2281, Pecwa_3015.

Reaction sequence 8:
Step 1: alpha-D-Galactose => alpha-D-Galactose 1-phosphate. ATP + alpha-D-Galactose <=> ADP + alpha-D-Galactose 1-phosphate (R01092, EC 2.7.1.6). Catalysed by galactokinase: Pecwa_1326.
Step 2: alpha-D-Galactose 1-phosphate => UDP-alpha-D-galactose. UDP-glucose + alpha-D-Galactose 1-phosphate <=> D-Glucose 1-phosphate + UDP-alpha-D-galactose (R00955, EC 2.7.7.12). Catalysed by UDPglucose--hexose-1-phosphate uridylyltransferase: Pecwa_1325.

Reaction sequence 9:
Step 1: UDP-N-acetyl-alpha-D-glucosamine <=> UDP-N-acetyl-D-mannosamine (R00420, EC 5.1.3.14). Catalysed by UDP-N-acetylglucosamine 2-epimerase (non-hydrolysing): Pecwa_4200.
Step 2: UDP-N-acetyl-D-mannosamine => UDP-N-acetyl-D-mannosaminouronate. UDP-N-acetyl-D-mannosamine + 2 NAD+ + H2O <=> UDP-N-acetyl-D-mannosaminouronate + 2 NADH + 2 H+ (R03317, EC 1.1.1.336). Catalysed by UDP-N-acetyl-D-mannosaminuronic acid dehydrogenase: Pecwa_4199.

Reaction sequence 10:
Step 1: UDP-glucose <=> UDP-alpha-D-galactose (R00291, EC 5.1.3.2). Catalysed by UDP-glucose 4-epimerase: Pecwa_3069.
Step 2: UDP-alpha-D-galactose <=> UDP-alpha-D-galactofuranose (R00505, EC 5.4.99.9). Catalysed by UDP-galactopyranose mutase: Pecwa_3019.

Reaction sequence 11 (genes listed for only part of it):
Step 1: UDP-N-acetyl-alpha-D-glucosamine => UDP-2-acetamido-2,6-dideoxy-beta-L-arabino-hexos-4-ulose. UDP-N-acetyl-alpha-D-glucosamine <=> UDP-2-acetamido-2,6-dideoxy-beta-L-arabino-hexos-4-ulose + H2O (R09697, EC 4.2.1.115). Catalysed by UDP-N-acetylglucosamine 4,6-dehydratase: Pecwa_3032.
Step 2: UDP-2-acetamido-2,6-dideoxy-beta-L-arabino-hexos-4-ulose => UDP-4-amino-4,6-dideoxy-N-acetyl-beta-L-altrosamine. Reaction R09825. No gene is listed for this step.
Step 3: UDP-4-amino-4,6-dideoxy-N-acetyl-beta-L-altrosamine => UDP-2,4-bis(acetamido)-2,4,6-trideoxy-beta-L-altropyranose. Reaction R09842. No gene is listed for this step.
Step 4: UDP-2,4-bis(acetamido)-2,4,6-trideoxy-beta-L-altropyranose => 2,4-Bis(acetamido)-2,4,6-trideoxy-beta-L-altropyranose. UDP-2,4-bis(acetamido)-2,4,6-trideoxy-beta-L-altropyranose + H2O <=> 2,4-Bis(acetamido)-2,4,6-trideoxy-beta-L-altropyranose + UDP (R09834, EC 3.6.1.57). Catalysed by UDP-2,4-diacetamido-2,4,6-trideoxy-beta-L-altropyranose hydrolase: Pecwa_3029.
Step 5: 2,4-Bis(acetamido)-2,4,6-trideoxy-beta-L-altropyranose => Pseudaminic acid. Reaction R09841. No gene is listed for this step.
Step 6: Pseudaminic acid => CMP-pseudaminic acid. Pseudaminic acid + CTP <=> CMP-pseudaminic acid + Diphosphate (R09843, EC 2.7.7.81). Catalysed by pseudaminic acid cytidylyltransferase: Pecwa_3030.

Reaction sequence 12 (genes listed for only part of it):
Step 1: Sedoheptulose 7-phosphate <=> D-glycero-alpha-D-manno-Heptose 7-phosphate (R09769, EC 5.3.1.28). Catalysed by D-sedoheptulose 7-phosphate isomerase: Pecwa_3443.
Step 2: D-glycero-alpha-D-manno-Heptose 7-phosphate => D-glycero-alpha-D-manno-Heptose 1,7-bisphosphate. Reaction R09770. No gene is listed for this step.
Step 3: D-glycero-alpha-D-manno-Heptose 1,7-bisphosphate => D-glycero-alpha-D-manno-Heptose 1-phosphate. D-glycero-alpha-D-manno-Heptose 1,7-bisphosphate + H2O <=> D-glycero-alpha-D-manno-Heptose 1-phosphate + Orthophosphate (R09771, EC 3.1.3.83). Catalysed by D-glycero-D-manno-heptose 1,7-bisphosphate phosphatase: Pecwa_3498.
Step 4: D-glycero-alpha-D-manno-Heptose 1-phosphate => GDP-D-glycero-alpha-D-manno-heptose. Reaction R09772. No gene is listed for this step.

Further reactions:
D-Fructose 6-phosphate <=> D-Mannose 6-phosphate. D-Mannose 6-phosphate <=> D-Fructose 6-phosphate (R00772, EC 5.3.1.8). Catalysed by mannose-6-phosphate isomerase: Pecwa_2340.
1,6-Anhydro-N-acetyl-beta-muramate => N-Acetylmuramic acid 6-phosphate. ATP + 1,6-Anhydro-N-acetyl-beta-muramate + H2O <=> ADP + N-Acetylmuramic acid 6-phosphate (R12755, EC 2.7.1.170). Catalysed by anhydro-N-acetylmuramic acid kinase: Pecwa_2664.
N-Acetyl-D-glucosamine => N-Acetyl-D-glucosamine 6-phosphate. ATP + N-Acetyl-D-glucosamine <=> ADP + N-Acetyl-D-glucosamine 6-phosphate (R01201, EC 2.7.1.59). Catalysed by N-acetylglucosamine kinase: Pecwa_2782.
D-Glucose 1-phosphate => ADP-glucose. ATP + D-Glucose 1-phosphate <=> Diphosphate + ADP-glucose (R00948, EC 2.7.7.27). Catalysed by glucose-1-phosphate adenylyltransferase: Pecwa_4134.
alpha-D-Glucose 6-phosphate <=> D-Fructose 6-phosphate (R13199, EC 5.3.1.9). Catalysed by glucose-6-phosphate isomerase: Pecwa_3946.
UDP-L-arabinose <=> UDP-L-arabinofuranose (R09009, EC 5.4.99.9). Catalysed by UDP-galactopyranose mutase: Pecwa_3019.
D-Fructose => D-Fructose 6-phosphate. ATP + D-Fructose <=> ADP + D-Fructose 6-phosphate (R00760, EC 2.7.1.4). Catalysed by fructokinase: Pecwa_0395, Pecwa_3305.

The pathway described above: Biosynthesis of nucleotide sugars - Pectobacterium parmentieri WPP163
KEGG pathway pwa01250
Class: Pathway map

Modules complete in this genome:
CMP-KDO biosynthesis, ribulose-5P => CMP-KDO (M00063)
ADP-LDmanHep biosynthesis, sedoheptulose-7P => ADP-LDmanHep (M00064)
UDP-Glc biosynthesis, Glc => UDP-Glc (M00549)
Und-P-alpha-L-Ara4N biosynthesis, UDP-Glc => UDP-L-Ara4FN => Und-P-alpha-L-Ara4N (M00761)
UDP-Gal biosynthesis, Gal => UDP-Gal (M00554)
dTDP-L-Rha biosynthesis, Glc-1P => dTDP-L-Rha (M00793)
UDP-GlcNAc biosynthesis, prokaryotes, Fru-6P => UDP-GlcNAc (M00909)
UDP-MurNAc biosynthesis, Fru-6P => UDP-MurNAc (M00995)
UDP-ManNAcA biosynthesis, UDP-GlcNAc => UDP-ManNAcA (M01014)
UDP-Galf biosynthesis, UDP-Glc => UDP-Galf (M01004)
dTDP-D-Fuc4NAc biosynthesis, Glc-1P => dTDP-D-Fuc4NAc (M01025)
